Membrane bioenergetics in Bacillus subtilis subsp. subtilis str. 168
Subsystem of pl1_transposed_filled_constrained (YahyaFarooqi/AntiGEM), a genome-scale metabolic model of Bacillus subtilis subsp. subtilis str. 168. It holds 3 reactions and 10 genes.
The model file names no subsystems; reactions are grouped by the subsystem or pathway that their identifiers have in BiGG, VMH, KEGG or MetaCyc, so a group may be only a fragment of its pathway.

1. Cytochrome c reductase  menaquinol 7 3 protons
   2 Ferricytochrome c C42H50FeN8O6S2 [cytosol] + H+ [cytosol] + Menaquinol 7 [cytosol] => 2 Ferrocytochrome c C42H50FeN8O6S2 [cytosol] + 3 H+ [extracellular space] + Menaquinone 7 [cytosol]
   Genes: qcrA [BSU22560] and qcrB [BSU22550] and qcrC [BSU22540]

2. Cytochrome c oxidase  He   2, EC 1.9.3.1
   2 Ferrocytochrome c C42H50FeN8O6S2 [cytosol] + 6 H+ [cytosol] + 0.5 O2 [cytosol] => 2 Ferricytochrome c C42H50FeN8O6S2 [cytosol] + H2O [cytosol] + 4 H+ [extracellular space]
   Genes: ctaC [BSU14890] and ctaD [BSU14900] and ctaE [BSU14910] and ctaF [BSU14920]

3. NADH dehydrogenase  Menaquinone 7  no proton
   H+ + Menaquinone 7 + Nicotinamide adenine dinucleotide - reduced => Menaquinol 7 + Nicotinamide adenine dinucleotide  (cytosol)
   Genes: yutJ [BSU32200] or ndh [BSU12290] or yumB [BSU32100]

Genes: qcrA, qcrB, qcrC, ctaC, ctaD, ctaE, ctaF, yutJ, ndh, yumB